One subsystem of 1896977.0 (lanl/friendlyNets), a genome-scale metabolic model of Clostridium sp. 26_21: 4 reactions and 3 genes.
The model file names no subsystems; reactions are grouped by the subsystem or pathway that their identifiers have in BiGG, VMH, KEGG or MetaCyc, so a group may be only a fragment of its pathway.

- meso-2,6-Diaminopimelate + UDP-N-acetylmuramoyl-L-alanyl-D-glutamate + ATP → ADP + Phosphate + H+ + UDP-N-acetylmuramoyl-L-alanyl-D-gamma-glutamyl-meso-2-6-diaminopimelate in the cytosol. UDP-N-acetylmuramoyl-L-alanyl-D-glutamate:(L)-meso-2,6-diaminoheptanedioate gamma-ligase (ADP-forming) (EC 6.3.2.13), encoded by OKZ57922.1.
- ATP + Ala-Ala + UDP-N-acetylmuramoyl-L-alanyl-D-gamma-glutamyl-meso-2-6-diaminopimelate → ADP + Phosphate + H+ + UDP-N-acetylmuramoyl-L-alanyl-D-glutamyl-6-carboxy-L-lysyl-D-alanyl- D-alanine in the cytosol. UDP-N-acetylmuramoyl-L-alanyl-D-glutamyl-meso-2,6-diaminoheptanedioate:D-alanyl-D-alanine ligase(ADP-forming) (EC 6.3.2.10, 6.3.2.15), encoded by OKZ57205.1.
- Pyruvate + L-Aspartate4-semialdehyde ⇌ (2S,4S)-4-Hydroxy-2,3,4,5-tetrahydrodipicolinate + H2O + H+ in the cytosol. L-aspartate-4-semialdehyde hydro-lyase [adding pyruvate and cyclizing; (2S,4S)-4-hydroxy-2,3,4,5-tetrahydrodipicolinate-forming] (EC 4.3.3.7), encoded by OKZ57735.1.
- L-2-Amino-6-oxopimelate → tetrahydrodipicolinate + H2O + H+ in the cytosol. rxn03012 (EC 3.5.99.-), no gene assigned.

Subsystem: Lysine biosynthesis